Transport, Inner Membrane in an organism or community that the file does not name (part 2 of 2)
Subsystem of mutant_bioA (IdunBurgos/SteadierCom-Case-Studies), a genome-scale metabolic model of an organism or community that the file does not name. It holds 366 reactions and 299 genes.
The model file names no subsystems; reactions are grouped by the subsystem or pathway that their identifiers have in BiGG, VMH, KEGG or MetaCyc, so a group may be only a fragment of its pathway.

186. Sn-glycerol-3-phosphocholine transport via ABC system (periplasm) (G3PCabcpp)
   ATP [cytosol] + Sn-Glycero-3-phosphocholine [periplasm] + H2O [cytosol] => ADP [cytosol] + Sn-Glycero-3-phosphocholine [cytosol] + H+ [cytosol] + Phosphate [cytosol]
   Genes: ugpC and ugpE and ugpB and ugpA

187. Phosphatidate transport via ABC system (n-C18:1, periplasm) (PA181abcpp)
   ATP [cytosol] + H2O [cytosol] + 1,2-dioctadec-11-enoyl-sn-glycerol 3-phosphate [cytosol] => ADP [cytosol] + H+ [cytosol] + 1,2-dioctadec-11-enoyl-sn-glycerol 3-phosphate [periplasm] + Phosphate [cytosol]
   Genes: msbA

188. 1,2 diacylglycerol transport via flipping (periplasm to cytoplasm, n-C14:1) (12DGR141tipp)
   1,2-Diacyl-sn-glycerol (ditetradec-7-enoyl, n-C14:1) [periplasm] => 1,2-Diacyl-sn-glycerol (ditetradec-7-enoyl, n-C14:1) [cytosol]

189. L-Prolinylglycine (Pro-Gly) transport via ABC system (periplasm) (PROGLYabcpp)
   ATP [cytosol] + H2O [cytosol] + L-Prolinylglycine [periplasm] => ADP [cytosol] + H+ [cytosol] + Phosphate [cytosol] + L-Prolinylglycine [cytosol]
   Genes: dppA and dppC and dppF and dppD and dppB

190. 2-Acyl-sn-glycero-3-phosphoglycerol (n-C14:0) transporter via facilitated diffusion (periplasm) (2AGPG140tipp)
   2-Acyl-sn-glycero-3-phosphoglycerol (n-C14:0) [periplasm] => 2-Acyl-sn-glycero-3-phosphoglycerol (n-C14:0) [cytosol]
   Genes: lplT

191. 2-Acyl-sn-glycero-3-phosphoglycerol (n-C16:0) transporter via facilitated diffusion (periplasm) (2AGPG160tipp)
   2-Acyl-sn-glycero-3-phosphoglycerol (n-C16:0) [periplasm] => 2-Acyl-sn-glycero-3-phosphoglycerol (n-C16:0) [cytosol]
   Genes: lplT

192. D-lactate transport via proton symport (periplasm) (D_LACt2pp)
   H+ [periplasm] + D-Lactate [periplasm] <=> H+ [cytosol] + D-Lactate [cytosol]
   Genes: lldP or glcA

193. Phosphatidylglycerol transport via ABC system (n-C16:0, periplasm) (PG160abcpp)
   ATP [cytosol] + H2O [cytosol] + Phosphatidylglycerol (dihexadecanoyl, n-C16:0) [cytosol] => ADP [cytosol] + H+ [cytosol] + Phosphatidylglycerol (dihexadecanoyl, n-C16:0) [periplasm] + Phosphate [cytosol]
   Genes: msbA

194. Fructose transport via PEP:Pyr PTS (f6p generating) (periplasm) (FRUpts2pp)
   D-Fructose [periplasm] + Phosphoenolpyruvate [cytosol] => D-Fructose 6-phosphate [cytosol] + Pyruvate [cytosol]
   Genes: manY and manX and ptsI and manZ and ptsH

195. Phosphatidylglycerophosphate transport via ABC system (n-C14:0, periplasm) (PGP140abcpp)
   ATP [cytosol] + H2O [cytosol] + Phosphatidylglycerophosphate (ditetradecanoyl, n-C14:0) [cytosol] => ADP [cytosol] + H+ [cytosol] + Phosphatidylglycerophosphate (ditetradecanoyl, n-C14:0) [periplasm] + Phosphate [cytosol]
   Genes: msbA

196. Glucose-6-phosphate transport via phosphate antiport (periplasm) (G6Pt6_2pp)
   D-Glucose 6-phosphate [periplasm] + 2 Phosphate [cytosol] => D-Glucose 6-phosphate [cytosol] + 2 Phosphate [periplasm]
   Genes: uhpT

197. (S)-Propane-1,2-diol facilitated transport (periplasm) (12PPDStpp)
   (S)-Propane-1,2-diol [periplasm] <=> (S)-Propane-1,2-diol [cytosol]

198. Hydrogen transport diffusion (periplasm) (H2tpp)
   Hydrogen [periplasm] <=> Hydrogen [cytosol]
   Genes: none (spontaneous)

199. D-glucosamine transport via PEP:Pyr PTS (periplasm) (GAMptspp)
   D-Glucosamine [periplasm] + Phosphoenolpyruvate [cytosol] => D-Glucosamine 6-phosphate [cytosol] + Pyruvate [cytosol]
   Genes: ptsH and ptsI and manZ and manX and manY

200. (R)-Propane-1,2-diol facilitated transport (periplasm) (12PPDRtpp)
   (R)-Propane-1,2-diol [periplasm] <=> (R)-Propane-1,2-diol [cytosol]

201. KDO(2)-lipid IV A transport via ABC system (periplasm) (K2L4Aabcpp)
   ATP [cytosol] + H2O [cytosol] + KDO(2)-lipid IV(A) [cytosol] => ADP [cytosol] + H+ [cytosol] + KDO(2)-lipid IV(A) [periplasm] + Phosphate [cytosol]
   Genes: msbA

202. Fructose-6-phosphate transport via phosphate antiport (periplasm) (F6Pt6_2pp)
   D-Fructose 6-phosphate [periplasm] + 2 Phosphate [cytosol] => D-Fructose 6-phosphate [cytosol] + 2 Phosphate [periplasm]
   Genes: uhpT

203. Propanal transport via channel (periplasm) (PPALtpp)
   Propanal [cytosol] <=> Propanal [periplasm]

204. D-Glucosamine 6-phosphate transport via phosphate antiport (periplasm) (GAM6Pt6_2pp)
   D-Glucosamine 6-phosphate [periplasm] + 2 Phosphate [cytosol] => D-Glucosamine 6-phosphate [cytosol] + 2 Phosphate [periplasm]
   Genes: uhpT

205. Phosphatidylethanolamine transport via ABC system (n-C14:1, periplasm) (PE141abcpp)
   ATP [cytosol] + H2O [cytosol] + Phosphatidylethanolamine (ditetradec-7-enoyl, n-C14:1) [cytosol] => ADP [cytosol] + H+ [cytosol] + Phosphatidylethanolamine (ditetradec-7-enoyl, n-C14:1) [periplasm] + Phosphate [cytosol]
   Genes: msbA

206. Phosphatidylethanolamine transport via ABC system (n-C16:0, periplasm) (PE160abcpp)
   ATP [cytosol] + H2O [cytosol] + Phosphatidylethanolamine (dihexadecanoyl, n-C16:0) [cytosol] => ADP [cytosol] + H+ [cytosol] + Phosphatidylethanolamine (dihexadecanoyl, n-C16:0) [periplasm] + Phosphate [cytosol]
   Genes: msbA

207. Phosphatidylethanolamine transport via ABC system (n-C16:1, periplasm) (PE161abcpp)
   ATP [cytosol] + H2O [cytosol] + Phosphatidylethanolamine (dihexadec-9enoyl, n-C16:1) [cytosol] => ADP [cytosol] + H+ [cytosol] + Phosphatidylethanolamine (dihexadec-9enoyl, n-C16:1) [periplasm] + Phosphate [cytosol]
   Genes: msbA

208. Phosphatidylglycerol transport via ABC system (n-C14:0, periplasm) (PG140abcpp)
   ATP [cytosol] + H2O [cytosol] + Phosphatidylglycerol (ditetradecanoyl, n-C14:0) [cytosol] => ADP [cytosol] + H+ [cytosol] + Phosphatidylglycerol (ditetradecanoyl, n-C14:0) [periplasm] + Phosphate [cytosol]
   Genes: msbA

209. Phosphatidylglycerol transport via ABC system (n-C14:1, periplasm) (PG141abcpp)
   ATP [cytosol] + H2O [cytosol] + Phosphatidylglycerol (ditetradec-7-enoyl, n-C14:1) [cytosol] => ADP [cytosol] + H+ [cytosol] + Phosphatidylglycerol (ditetradec-7-enoyl, n-C14:1) [periplasm] + Phosphate [cytosol]
   Genes: msbA

210. 1,2 diacylglycerol transport via flipping (periplasm to cytoplasm, n-C14:0) (12DGR140tipp)
   1,2-Diacyl-sn-glycerol (ditetradecanoyl, n-C14:0) [periplasm] => 1,2-Diacyl-sn-glycerol (ditetradecanoyl, n-C14:0) [cytosol]

211. Phosphatidylglycerol transport via ABC system (n-C18:0, periplasm) (PG180abcpp)
   ATP [cytosol] + H2O [cytosol] + Phosphatidylglycerol (dioctadecanoyl, n-C18:0) [cytosol] => ADP [cytosol] + H+ [cytosol] + Phosphatidylglycerol (dioctadecanoyl, n-C18:0) [periplasm] + Phosphate [cytosol]
   Genes: msbA

212. 1,2 diacylglycerol transport via flipping (periplasm to cytoplasm, n-C16:0) (12DGR160tipp)
   1,2-Diacyl-sn-glycerol (dihexadecanoyl, n-C16:0) [periplasm] => 1,2-Diacyl-sn-glycerol (dihexadecanoyl, n-C16:0) [cytosol]

213. Phosphatidylglycerol transport via ABC system (n-C18:1, periplasm) (PG181abcpp)
   ATP [cytosol] + H2O [cytosol] + Phosphatidylglycerol (dioctadec-11-enoyl, n-C18:1) [cytosol] => ADP [cytosol] + H+ [cytosol] + Phosphatidylglycerol (dioctadec-11-enoyl, n-C18:1) [periplasm] + Phosphate [cytosol]
   Genes: msbA

214. Phosphatidylglycerophosphate transport via ABC system (n-C14:1, periplasm) (PGP141abcpp)
   ATP [cytosol] + H2O [cytosol] + Phosphatidylglycerophosphate (ditetradec-7-enoyl, n-C14:1) [cytosol] => ADP [cytosol] + H+ [cytosol] + Phosphatidylglycerophosphate (ditetradec-7-enoyl, n-C14:1) [periplasm] + Phosphate [cytosol]
   Genes: msbA

215. Phosphatidylglycerophosphate transport via ABC system (n-C16:0, periplasm) (PGP160abcpp)
   ATP [cytosol] + H2O [cytosol] + Phosphatidylglycerophosphate (dihexadecanoyl, n-C16:0) [cytosol] => ADP [cytosol] + H+ [cytosol] + Phosphatidylglycerophosphate (dihexadecanoyl, n-C16:0) [periplasm] + Phosphate [cytosol]
   Genes: msbA

216. 1,2 diacylglycerol transport via flipping (periplasm to cytoplasm, n-C18:0) (12DGR180tipp)
   1,2-Diacyl-sn-glycerol (dioctadecanoyl, n-C18:0) [periplasm] => 1,2-Diacyl-sn-glycerol (dioctadecanoyl, n-C18:0) [cytosol]

217. Phosphatidylglycerophosphate transport via ABC system (n-C18:0, periplasm) (PGP180abcpp)
   ATP [cytosol] + H2O [cytosol] + Phosphatidylglycerophosphate (dioctadecanoyl, n-C18:0) [cytosol] => ADP [cytosol] + H+ [cytosol] + Phosphatidylglycerophosphate (dioctadecanoyl, n-C18:0) [periplasm] + Phosphate [cytosol]
   Genes: msbA

218. Phosphatidate transport via ABC system (n-C14:0, periplasm) (PA140abcpp)
   ATP [cytosol] + H2O [cytosol] + 1,2-ditetradecanoyl-sn-glycerol 3-phosphate [cytosol] => ADP [cytosol] + H+ [cytosol] + 1,2-ditetradecanoyl-sn-glycerol 3-phosphate [periplasm] + Phosphate [cytosol]
   Genes: msbA

219. 1,2 diacylglycerol transport via flipping (periplasm to cytoplasm, n-C12:0) (12DGR120tipp)
   1,2-Diacyl-sn-glycerol (didodecanoyl, n-C12:0) [periplasm] => 1,2-Diacyl-sn-glycerol (didodecanoyl, n-C12:0) [cytosol]

220. Phosphatidylglycerol transport via ABC system (n-C12:0, periplasm) (PG120abcpp)
   ATP [cytosol] + H2O [cytosol] + Phosphatidylglycerol (didodecanoyl, n-C12:0) [cytosol] => ADP [cytosol] + H+ [cytosol] + Phosphatidylglycerol (didodecanoyl, n-C12:0) [periplasm] + Phosphate [cytosol]
   Genes: msbA

221. Phosphatidylethanolamine transport via ABC system (n-C14:0, periplasm) (PE140abcpp)
   ATP [cytosol] + H2O [cytosol] + Phosphatidylethanolamine (ditetradecanoyl, n-C14:0) [cytosol] => ADP [cytosol] + H+ [cytosol] + Phosphatidylethanolamine (ditetradecanoyl, n-C14:0) [periplasm] + Phosphate [cytosol]
   Genes: msbA

222. 2-Acyl-sn-glycero-3-phosphoethanolamine (n-C14:0) transporter via facilitated diffusion (periplasm) (2AGPE140tipp)
   2-Acyl-sn-glycero-3-phosphoethanolamine (n-C14:0) [periplasm] => 2-Acyl-sn-glycero-3-phosphoethanolamine (n-C14:0) [cytosol]
   Genes: lplT

223. 2-Acyl-sn-glycero-3-phosphoethanolamine (n-C16:0) transporter via facilitated diffusion (periplasm) (2AGPE160tipp)
   2-Acyl-sn-glycero-3-phosphoethanolamine (n-C16:0) [periplasm] => 2-Acyl-sn-glycero-3-phosphoethanolamine (n-C16:0) [cytosol]
   Genes: lplT

224. 2-Acyl-sn-glycero-3-phosphoethanolamine (n-C18:0) transporter via facilitated diffusion (periplasm) (2AGPE180tipp)
   2-Acyl-sn-glycero-3-phosphoethanolamine (n-C18:0) [periplasm] => 2-Acyl-sn-glycero-3-phosphoethanolamine (n-C18:0) [cytosol]
   Genes: lplT

225. 2-Acyl-sn-glycero-3-phosphoethanolamine (n-C14:1) transporter via facilitated diffusion (periplasm) (2AGPE141tipp)
   2-Acyl-sn-glycero-3-phosphoethanolamine (n-C14:1) [periplasm] => 2-Acyl-sn-glycero-3-phosphoethanolamine (n-C14:1) [cytosol]
   Genes: lplT

226. 2-Acyl-sn-glycero-3-phosphoethanolamine (n-C16:1) transporter via facilitated diffusion (periplasm) (2AGPE161tipp)
   2-Acyl-sn-glycero-3-phosphoethanolamine (n-C16:1) [periplasm] => 2-Acyl-sn-glycero-3-phosphoethanolamine (n-C16:1) [cytosol]
   Genes: lplT

227. 2-Acyl-sn-glycero-3-phosphatidate (n-C16:1) transporter via facilitated diffusion (periplasm) (2AGPA161tipp)
   2-hexadec-9-enoyl-sn-glycerol 3-phosphate [periplasm] => 2-hexadec-9-enoyl-sn-glycerol 3-phosphate [cytosol]
   Genes: lplT

228. 2-Acyl-sn-glycero-3-phosphatidate (n-C18:1) transporter via facilitated diffusion (periplasm) (2AGPA181tipp)
   2-octadec-11-enoyl-sn-glycerol 3-phosphate [periplasm] => 2-octadec-11-enoyl-sn-glycerol 3-phosphate [cytosol]
   Genes: lplT

229. 2-Acyl-sn-glycero-3-phosphoglycerol (n-C12:0) transporter via facilitated diffusion (periplasm) (2AGPG120tipp)
   2-Acyl-sn-glycero-3-phosphoglycerol (n-C12:0) [periplasm] => 2-Acyl-sn-glycero-3-phosphoglycerol (n-C12:0) [cytosol]
   Genes: lplT

230. Phosphatidate transport via ABC system (n-C14:1, periplasm) (PA141abcpp)
   ATP [cytosol] + H2O [cytosol] + 1,2-ditetradec-7-enoyl-sn-glycerol 3-phosphate [cytosol] => ADP [cytosol] + H+ [cytosol] + 1,2-ditetradec-7-enoyl-sn-glycerol 3-phosphate [periplasm] + Phosphate [cytosol]
   Genes: msbA

231. Phosphatidate transport via ABC system (n-C16:1, periplasm) (PA161abcpp)
   ATP [cytosol] + H2O [cytosol] + 1,2-dihexadec-9-enoyl-sn-glycerol 3-phosphate [cytosol] => ADP [cytosol] + H+ [cytosol] + 1,2-dihexadec-9-enoyl-sn-glycerol 3-phosphate [periplasm] + Phosphate [cytosol]
   Genes: msbA

232. Phosphatidate transport via ABC system (n-C18:0, periplasm) (PA180abcpp)
   ATP [cytosol] + H2O [cytosol] + 1,2-dioctadecanoyl-sn-glycerol 3-phosphate [cytosol] => ADP [cytosol] + H+ [cytosol] + 1,2-dioctadecanoyl-sn-glycerol 3-phosphate [periplasm] + Phosphate [cytosol]
   Genes: msbA

233. Phosphatidylethanolamine transport via ABC system (n-C12:0, periplasm) (PE120abcpp)
   ATP [cytosol] + H2O [cytosol] + Phosphatidylethanolamine (didodecanoyl, n-C12:0) [cytosol] => ADP [cytosol] + H+ [cytosol] + Phosphatidylethanolamine (didodecanoyl, n-C12:0) [periplasm] + Phosphate [cytosol]
   Genes: msbA

234. Phosphatidylethanolamine transport via ABC system (n-C18:0, periplasm) (PE180abcpp)
   ATP [cytosol] + H2O [cytosol] + Phosphatidylethanolamine (dioctadecanoyl, n-C18:0) [cytosol] => ADP [cytosol] + H+ [cytosol] + Phosphatidylethanolamine (dioctadecanoyl, n-C18:0) [periplasm] + Phosphate [cytosol]
   Genes: msbA

235. Thiol:disulfide reductase (DsbC) (TDSR1)
   Protein disulfide isomerase II (oxidized) [periplasm] + Fused thiol:disulfide interchange protein (reduced) [cytosol] => Protein disulfide isomerase II (reduced) [periplasm] + Fused thiol:disulfide interchange protein (oxidized) [cytosol]
   Genes: dsbC and dsbD

236. L-Cysteinylglycine (Cys-Gly) transport via ABC system (periplasm) (CGLYabcpp)
   ATP [cytosol] + Cys Gly [periplasm] + H2O [cytosol] => ADP [cytosol] + Cys Gly [cytosol] + H+ [cytosol] + Phosphate [cytosol]
   Genes: dppA and dppC and dppB and dppF and dppD

237. 2-Acyl-sn-glycero-3-phosphoethanolamine (n-C18:1) transporter via facilitated diffusion (periplasm) (2AGPE181tipp)
   2-Acyl-sn-glycero-3-phosphoethanolamine (n-C18:1) [periplasm] => 2-Acyl-sn-glycero-3-phosphoethanolamine (n-C18:1) [cytosol]
   Genes: lplT

238. 2-Acyl-sn-glycero-3-phosphatidate (n-C14:0) transporter via facilitated diffusion (periplasm) (2AGPA140tipp)
   2-tetradecanoyl-sn-glycerol 3-phosphate [periplasm] => 2-tetradecanoyl-sn-glycerol 3-phosphate [cytosol]
   Genes: lplT

239. 2-Acyl-sn-glycero-3-phosphatidate (n-C16:0) transporter via facilitated diffusion (periplasm) (2AGPA160tipp)
   2-hexadecanoyl-sn-glycerol 3-phosphate [periplasm] => 2-hexadecanoyl-sn-glycerol 3-phosphate [cytosol]
   Genes: lplT

240. 2-Acyl-sn-glycero-3-phosphatidate (n-C18:0) transporter via facilitated diffusion (periplasm) (2AGPA180tipp)
   2-octadecanoyl-sn-glycerol 3-phosphate [periplasm] => 2-octadecanoyl-sn-glycerol 3-phosphate [cytosol]
   Genes: lplT

241. 2-Acyl-sn-glycero-3-phosphatidate (n-C14:1) transporter via facilitated diffusion (periplasm) (2AGPA141tipp)
   2-tetradec-7-enoyl-sn-glycerol 3-phosphate [periplasm] => 2-tetradec-7-enoyl-sn-glycerol 3-phosphate [cytosol]
   Genes: lplT

242. Phosphatidylethanolamine transport via ABC system (n-C18:1, periplasm) (PE181abcpp)
   ATP [cytosol] + H2O [cytosol] + Phosphatidylethanolamine (dioctadec-11-enoyl, n-C18:1) [cytosol] => ADP [cytosol] + H+ [cytosol] + Phosphatidylethanolamine (dioctadec-11-enoyl, n-C18:1) [periplasm] + Phosphate [cytosol]
   Genes: msbA

243. 1,2 diacylglycerol transport via flipping (periplasm to cytoplasm, n-C16:1) (12DGR161tipp)
   1,2-Diacyl-sn-glycerol (dihexadec-9-enoyl, n-C16:1) [periplasm] => 1,2-Diacyl-sn-glycerol (dihexadec-9-enoyl, n-C16:1) [cytosol]

244. 1,2 diacylglycerol transport via flipping (periplasm to cytoplasm, n-C18:1) (12DGR181tipp)
   1,2-Diacyl-sn-glycerol (dioctadec-11-enoyl, n-C18:1) [periplasm] => 1,2-Diacyl-sn-glycerol (dioctadec-11-enoyl, n-C18:1) [cytosol]

245. Thiol:disulfide reductase (DsbG) (TDSR2)
   Fused thiol:disulfide interchange protein (reduced) [cytosol] + Periplasmic disulfide isomerase/thiol-disulphide oxidase (oxidized) [periplasm] => Fused thiol:disulfide interchange protein (oxidized) [cytosol] + Periplasmic disulfide isomerase/thiol-disulphide oxidase (reduced) [periplasm]
   Genes: dsbG and dsbD

246. 2,3-diaminopropionate transport in via proton symport (23DAPPAt2pp)
   2,3-diaminopropionate [periplasm] + H+ [periplasm] => 2,3-diaminopropionate [cytosol] + H+ [cytosol]

247. 5-Dehydro-D-gluconate transport via proton symport, reversible (periplasm) (5DGLCNt2rpp)
   5-Dehydro-D-gluconate [periplasm] + H+ [periplasm] <=> 5-Dehydro-D-gluconate [cytosol] + H+ [cytosol]
   Genes: idnT

248. D-galactonate transport via proton symport (periplasm) (GALCTNt2pp)
   D-Galactonate [periplasm] + H+ [periplasm] => D-Galactonate [cytosol] + H+ [cytosol]
   Genes: dgoT

249. D-serine transport in via proton symport (periplasm) (DSERt2pp)
   H+ [periplasm] + D-Serine [periplasm] => H+ [cytosol] + D-Serine [cytosol]
   Genes: cycA

250. Na+/Propionate symporter (periplasm) (PPAt4pp)
   Sodium [periplasm] + Propionate (n-C3:0) [periplasm] => Sodium [cytosol] + Propionate (n-C3:0) [cytosol]
   Genes: putP

251. Orotate transport via proton symport (2 H) (periplasm) (OROTt2_2pp)
   2 H+ [periplasm] + Orotate [periplasm] => 2 H+ [cytosol] + Orotate [cytosol]
   Genes: dctA

252. D-Malate transport via proton symport (2 H) (periplasm) (MALDt2_2pp)
   2 H+ [periplasm] + D-Malate [periplasm] => 2 H+ [cytosol] + D-Malate [cytosol]
   Genes: dctA

253. Fructoselysine transport via proton symport (periplasm) (FRULYSt2pp)
   Fructoselysine [periplasm] + H+ [periplasm] => Fructoselysine [cytosol] + H+ [cytosol]
   Genes: frlA

254. Psicoselysine transport via proton symport (periplasm) (PSCLYSt2pp)
   H+ [periplasm] + Psicoselysine [periplasm] => H+ [cytosol] + Psicoselysine [cytosol]
   Genes: frlA

255. Beta-alanine transport in via proton symport (periplasm) (BALAt2pp)
   Beta-Alanine [periplasm] + H+ [periplasm] => Beta-Alanine [cytosol] + H+ [cytosol]
   Genes: cycA

256. D-alanine transport in via proton symport (periplasm) (DALAt2pp)
   D-Alanine [periplasm] + H+ [periplasm] => D-Alanine [cytosol] + H+ [cytosol]
   Genes: cycA

257. L-galactonate transport via proton symport (periplasm) (GALCTNLt2pp)
   L-Galactonate [periplasm] + H+ [periplasm] => L-Galactonate [cytosol] + H+ [cytosol]
   Genes: lgoT

258. Thymine transport out via proton antiport (periplasm) (THYMt3pp)
   H+ [periplasm] + Thymine [cytosol] => H+ [cytosol] + Thymine [periplasm]

259. Ethanolamine transport in via proton symport (ETHAt2pp)
   Ethanolamine [periplasm] + H+ [periplasm] => Ethanolamine [cytosol] + H+ [cytosol]

260. L-alanyl-L-glutamate transport in via proton symport (periplasm) (LALALGLUtpp)
   L-alanine-L-glutamate [periplasm] + H+ [periplasm] => L-alanine-L-glutamate [cytosol] + H+ [cytosol]
   Genes: dtpA or dtpB or dtpC or dtpD

261. Methanol reversible transport via diffusion (periplasm) (MEOHtrpp)
   Methanol [periplasm] <=> Methanol [cytosol]
   Genes: none (spontaneous)

262. Ethanol reversible transport via diffusion (periplasm) (ETOHtrpp)
   Ethanol [periplasm] <=> Ethanol [cytosol]
   Genes: none (spontaneous)

263. 5-Methylthio-D-ribose transport via proton symport (periplasm) (5MTRtpp)
   5-Methylthio-D-ribose [cytosol] + H+ [cytosol] => 5-Methylthio-D-ribose [periplasm] + H+ [periplasm]

264. L-alanyl-D-glutamate transport in via proton symport (periplasm) (LALADGLUtpp)
   L-alanine-D-glutamate [periplasm] + H+ [periplasm] => L-alanine-D-glutamate [cytosol] + H+ [cytosol]
   Genes: dtpD or dtpA or dtpB or dtpC

265. 3-hydroxypropionate transport via proton symport (periplasm) (3HPPtpp)
   3-Hydroxypropanoate [cytosol] + H+ [cytosol] => 3-Hydroxypropanoate [periplasm] + H+ [periplasm]

266. Biotin transport via proton symport (periplasm) (BTNt2ipp)
   Biotin [periplasm] + H+ [periplasm] => Biotin [cytosol] + H+ [cytosol]

267. D-xylonate reversible tranposrt (periplasm) (DXYLONtpp)
   D-Xylonate [periplasm] <=> D-Xylonate [cytosol]

268. 2-Deoxy-D-glucose transport via PEP:Pyr PTS (periplasm) (2DGLCptspp)
   2 Deoxy D glucose [periplasm] + Phosphoenolpyruvate [cytosol] => 2 Deoxy D glucose 6 phosphate [cytosol] + Pyruvate [cytosol]
   Genes: ptsH and manX and manZ and ptsI and manY

269. Arbutin transport via PEP:Pyr PTS (periplasm) (ARBTptspp)
   Arbutin [periplasm] + Phosphoenolpyruvate [cytosol] => Arbutin 6-phosphate [cytosol] + Pyruvate [cytosol]
   Genes: (bglF and ptsI and ptsH) or (ascF and ptsI and ptsH)

270. Dimethyl sulfoxide transport via diffusion (periplasm) (DMSOtpp)
   Dimethyl sulfoxide [periplasm] <=> Dimethyl sulfoxide [cytosol]
   Genes: none (spontaneous)

271. Pyridoxal import (PYDXtpp)
   Pyridoxal [periplasm] => Pyridoxal [cytosol]

272. Na+/ 2,3-Dioxo-L-gulonate symport (periplasm) (23DOGULNt4pp)
   2,3-Dioxo-L-gulonate [periplasm] + Sodium [periplasm] => 2,3-Dioxo-L-gulonate [cytosol] + Sodium [cytosol]
   Genes: yiaM and yiaO and yiaN

273. Pyridoxine import (PYDXNtpp)
   Pyridoxine [periplasm] => Pyridoxine [cytosol]

274. Pyridoxamine import (PYDAMtpp)
   Pyridoxamine [periplasm] => Pyridoxamine [cytosol]

275. D-tartrate transport via proton symport (3 H) (periplasm) (TARTt2_3pp)
   3 H+ [periplasm] + D-tartrate [periplasm] => 3 H+ [cytosol] + D-tartrate [cytosol]
   Genes: dcuB

276. Chitobiose transport via PEP:Pyr PTS (periplasm) (CHTBSptspp)
   N,N'-diacetylchitobiose [periplasm] + Phosphoenolpyruvate [cytosol] => Diacetylchitobiose-6-phosphate [cytosol] + Pyruvate [cytosol]
   Genes: chbB and chbC and chbA and ptsH and ptsI

277. F- efflux transport (Ftpp)
   Fluoride [cytosol] => Fluoride [periplasm]
   Genes: flc

278. 2,3-dihydroxypropane 1-sulfonate transporter (DHPStr)
   2,3-Dihydroxypropane-1-sulfonate [cytosol] => 2,3-Dihydroxypropane-1-sulfonate [periplasm]
   Genes: yihP

279. Sulfoquinovose transporter (SQtr)
   Sulphoquinovose [periplasm] => Sulphoquinovose [cytosol]
   Genes: yihO

280. Quinate transport (periplasm) (QUIN2tpp)
   Quinate [periplasm] <=> Quinate [cytosol]

281. Sn-Glycerol 2-phosphate transport via ABC system (periplasm) (GLYC2Pabcpp)
   ATP [cytosol] + Glycerol 2-phosphate [periplasm] + H2O [cytosol] => ADP [cytosol] + Glycerol 2-phosphate [cytosol] + H+ [cytosol] + Phosphate [cytosol]
   Genes: ugpC and ugpB and ugpE and ugpA

282. Cholate transport via proton antiport (CHOLATEtpp)
   Cholate c [cytosol] + H+ [periplasm] => Cholate c [periplasm] + H+ [cytosol]
   Genes: mdtM

283. P-aminobenzoyl glutamate:H+ symporter (4ABZGLUtr)
   4-aminobenzoyl-glutamate [periplasm] + H+ [periplasm] <=> 4-aminobenzoyl-glutamate [cytosol] + H+ [cytosol]
   Genes: abgT

284. Cystine efflux transport (CYSItpp)
   L Cystine [cytosol] => L Cystine [periplasm]
   Genes: yijE

285. FAD transporter, periplasm (FADt)
   FAD [cytosol] => FAD [periplasm]
   Genes: yeeO

286. Transport of poly-?-1,6-N-acetyl-D-glucosamine (poly-?-1,6-N-acetyl-D-glucosamine synthase) (PUACGAMtr)
   Poly-?-1,6-N-acetyl-D-glucosamine [cytosol] => Poly-?-1,6-N-acetyl-D-glucosamine [periplasm]
   Genes: pgaD and pgaC

287. 4-hydroxybenzoate transport out via antiporter (4HBZt3pp)
   4-Hydroxybenzoate [cytosol] + H+ [periplasm] => 4-Hydroxybenzoate [periplasm] + H+ [cytosol]
   Genes: aaeB and aaeA

288. Pseudouridine transport via permease (PSURItpp)
   Pseudouridine [periplasm] => Pseudouridine [cytosol]
   Genes: psuT

289. Methane Transport(periplasm) (CH4t2pp)
   Methane [cytosol] => Methane [periplasm]

290. 1-O-methyl-Beta-D-glucuronate transport via proton symport (periplasm) (METGLCURt2pp)
   H+ [periplasm] + 1-O-methyl-Beta-D-glucuronate [periplasm] => H+ [cytosol] + 1-O-methyl-Beta-D-glucuronate [cytosol]
   Genes: uidB

291. FMN transporter, periplasm (FMNt)
   FMN [cytosol] => FMN [periplasm]
   Genes: yeeO

292. Copper transport out via permease (no H+) (CUt2pp)
   Cu+ [cytosol] => Cu+ [periplasm]
   Genes: mscL or mscK or ynaI or ybdG or mscM or mscS or ybiO

293. Uric acid transporter (URATEtpp)
   H+ [periplasm] + Urate [periplasm] => H+ [cytosol] + Urate [cytosol]
   Genes: uacT

294. Methylpshophonic acid abc transporter (MEPNabcpp)
   ATP [cytosol] + H2O [cytosol] + Methylphosphonic acid [periplasm] => ADP [cytosol] + H+ [cytosol] + Methylphosphonic acid [cytosol] + Phosphate [cytosol]
   Genes: phnE and phnD and phnC

295. L-threonine transport via ABC system (periplasm) (THRabcpp)
   ATP [cytosol] + H2O [cytosol] + L-Threonine [periplasm] => ADP [cytosol] + H+ [cytosol] + Phosphate [cytosol] + L-Threonine [cytosol]
   Genes: livM and livG and livJ and livH and livF

296. L-threonine efflux transport via proton antiport (periplasm) (THRt2pp)
   H+ [periplasm] + L-Threonine [cytosol] => H+ [cytosol] + L-Threonine [periplasm]
   Genes: rhtA or rhtC

297. L-threonine  via sodium symport (periplasm) (THRt4pp)
   Sodium [periplasm] + L-Threonine [periplasm] => Sodium [cytosol] + L-Threonine [cytosol]
   Genes: sstT

298. L-threonine reversible transport via proton symport (periplasm) (THRt2rpp)
   H+ [periplasm] + L-Threonine [periplasm] => H+ [cytosol] + L-Threonine [cytosol]
   Genes: tdcC

299. L-tryptophan reversible transport via proton symport (periplasm) (TRPt2rpp)
   H+ [periplasm] + L-Tryptophan [periplasm] <=> H+ [cytosol] + L-Tryptophan [cytosol]
   Genes: mtr or tnaB or aroP

300. L-tryptophan transport out (periplasm) (TRPtipp)
   L-Tryptophan [cytosol] => L-Tryptophan [periplasm]
   Genes: yddG

301. L-tyrosine reversible transport via proton symport (periplasm) (TYRt2rpp)
   H+ [periplasm] + L-Tyrosine [periplasm] <=> H+ [cytosol] + L-Tyrosine [cytosol]
   Genes: tyrP or aroP

302. L-tyrosine transport out (periplasm) (TYRtipp)
   L-Tyrosine [cytosol] => L-Tyrosine [periplasm]
   Genes: yddG

303. L-valine transport via ABC system (periplasm) (VALabcpp)
   ATP [cytosol] + H2O [cytosol] + L-Valine [periplasm] => ADP [cytosol] + H+ [cytosol] + Phosphate [cytosol] + L-Valine [cytosol]
   Genes: livH and livM and livJ and livG and livF

304. L-valine transport out via proton antiport (periplasm) (VALt3pp)
   H+ [periplasm] + L-Valine [cytosol] => H+ [cytosol] + L-Valine [periplasm]
   Genes: (ygaH and ygaZ) or yjeH

305. L-valine reversible transport via proton symport (periplasm) (VALt2rpp)
   H+ [periplasm] + L-Valine [periplasm] => H+ [cytosol] + L-Valine [cytosol]
   Genes: brnQ

306. L-arabinose transport via proton symport (periplasm) (ARBt2rpp)
   L-Arabinose [periplasm] + H+ [periplasm] <=> L-Arabinose [cytosol] + H+ [cytosol]
   Genes: araE

307. L-arabinose transport via proton antiport (periplasm) (ARBt3ipp)
   L-Arabinose [cytosol] + H+ [periplasm] => L-Arabinose [periplasm] + H+ [cytosol]
   Genes: ydeA

308. L-arabinose transport via ABC system (periplasm) (ARBabcpp), EC 3.6.3.17
   L-Arabinose [periplasm] + ATP [cytosol] + H2O [cytosol] => ADP [cytosol] + L-Arabinose [cytosol] + H+ [cytosol] + Phosphate [cytosol]
   Genes: araH and araF and araG

309. L-alanine transport via ABC system (periplasm) (ALAabcpp)
   L-Alanine [periplasm] + ATP [cytosol] + H2O [cytosol] => ADP [cytosol] + L-Alanine [cytosol] + H+ [cytosol] + Phosphate [cytosol]
   Genes: livF and livM and livG and livJ and livH

310. L-alanine export via facilited diffusion (ALAtpp)
   L-Alanine [cytosol] => L-Alanine [periplasm]
   Genes: alaE

311. L-alanine transport in via sodium symport (periplasm) (ALAt4pp)
   L-Alanine [periplasm] + Sodium [periplasm] => L-Alanine [cytosol] + Sodium [cytosol]
   Genes: yaaJ

312. L-alanine transport in via proton symport (periplasm) (ALAt2pp)
   L-Alanine [periplasm] + H+ [periplasm] => L-Alanine [cytosol] + H+ [cytosol]
   Genes: cycA or dtpC

313. Choline transport via ABC system (periplasm) (CHLabcpp)
   ATP [cytosol] + Choline [periplasm] + H2O [cytosol] => ADP [cytosol] + Choline [cytosol] + H+ [cytosol] + Phosphate [cytosol]
   Genes: yehX and yehW and osmF and yehY

314. Choline transport via proton antiport (periplasm) (CHLt3pp)
   Choline [cytosol] + H+ [periplasm] => Choline [periplasm] + H+ [cytosol]
   Genes: emrE

315. Choline transport via proton symport (periplasm) (CHLt2pp)
   Choline [periplasm] + H+ [periplasm] => Choline [cytosol] + H+ [cytosol]
   Genes: betT or yeaV

316. L-cysteine uptake via ABC system (periplasm) (CYSabcpp), EC 3.6.3.21
   ATP [cytosol] + L-Cysteine [periplasm] + H2O [cytosol] => ADP [cytosol] + L-Cysteine [cytosol] + H+ [cytosol] + Phosphate [cytosol]
   Genes: yecS and fliY and yecC

317. L-cysteine export via ABC system (cytoplasm to periplasm) (CYSabc2pp), EC 3.6.3.21
   ATP [cytosol] + L-Cysteine [cytosol] + H2O [cytosol] => ADP [cytosol] + L-Cysteine [periplasm] + H+ [cytosol] + Phosphate [cytosol]
   Genes: cydD and cydC

318. L-cysteine export via facilitated transport (CYStpp)
   L-Cysteine [cytosol] => L-Cysteine [periplasm]
   Genes: eamB or eamA

319. Lysine/Cadaverine antiporter (periplasm) (CADVtpp)
   1,5-Diaminopentane [cytosol] + H+ [periplasm] + L-Lysine [periplasm] => 1,5-Diaminopentane [periplasm] + H+ [cytosol] + L-Lysine [cytosol]
   Genes: cadB

320. L-lysine transport out via proton antiport (cytoplasm to periplasm) (LYSt3pp)
   H+ [periplasm] + L-Lysine [cytosol] => H+ [cytosol] + L-Lysine [periplasm]
   Genes: argO or ybjE

321. L-lysine transport via ABC system (periplasm) (LYSabcpp), EC 3.6.3.21
   ATP [cytosol] + H2O [cytosol] + L-Lysine [periplasm] => ADP [cytosol] + H+ [cytosol] + L-Lysine [cytosol] + Phosphate [cytosol]
   Genes: hisQ and hisP and argT and hisM

322. L-lysine transport in via proton symport (periplasm) (LYSt2pp)
   H+ [periplasm] + L-Lysine [periplasm] => H+ [cytosol] + L-Lysine [cytosol]
   Genes: lysP

323. Formate transport via diffusion (cytoplasm to periplasm) (FORtppi)
   Formate [cytosol] => Formate [periplasm]
   Genes: focA or focB

324. Formate transport via proton symport (uptake only, periplasm) (FORt2pp)
   Formate [periplasm] + H+ [periplasm] => Formate [cytosol] + H+ [cytosol]
   Genes: focA or focB

325. L-carnitine/D-carnitine antiporter (periplasm) (CRNt8pp)
   D-Carnitine [cytosol] + L-Carnitine [periplasm] => D-Carnitine [periplasm] + L-Carnitine [cytosol]
   Genes: caiT

326. D-carnitine outward transport (H+ antiport) (CRNDt2rpp)
   D-Carnitine [periplasm] + H+ [periplasm] <=> D-Carnitine [cytosol] + H+ [cytosol]
   Genes: proP

327. D-carnitine transport via ABC system (periplasm) (CRNDabcpp)
   ATP [cytosol] + D-Carnitine [periplasm] + H2O [cytosol] => ADP [cytosol] + D-Carnitine [cytosol] + H+ [cytosol] + Phosphate [cytosol]
   Genes: proX and proV and proW

328. L-leucine transport via ABC system (periplasm) (LEUabcpp)
   ATP [cytosol] + H2O [cytosol] + L-Leucine [periplasm] => ADP [cytosol] + H+ [cytosol] + L-Leucine [cytosol] + Phosphate [cytosol]
   Genes: (livG and livJ and livH and livF and livM) or (livK and livM and livG and livH and livF)

329. L-leucine transport out via proton antiport (periplasm) (LEUt3pp)
   H+ [periplasm] + L-Leucine [cytosol] => H+ [cytosol] + L-Leucine [periplasm]
   Genes: leuE or yjeH

330. L-leucine reversible transport via proton symport (periplasm) (LEUt2rpp)
   H+ [periplasm] + L-Leucine [periplasm] => H+ [cytosol] + L-Leucine [cytosol]
   Genes: brnQ

331. Melibiose transport in via symport (periplasm) (MELIBt2pp)
   H+ [periplasm] + Melibiose [periplasm] => H+ [cytosol] + Melibiose [cytosol]
   Genes: melB or lacY

332. Melibiose transport in via antiport (periplasm) (MELIBt3ipp)
   H+ [periplasm] + Melibiose [cytosol] => H+ [cytosol] + Melibiose [periplasm]
   Genes: ydeA

333. L-methionine transport via ABC system (periplasm) (METabcpp)
   ATP [cytosol] + H2O [cytosol] + L-Methionine [periplasm] => ADP [cytosol] + H+ [cytosol] + L-Methionine [cytosol] + Phosphate [cytosol]
   Genes: metI and metQ and metN

334. L-methionine tranport out via proton antiport (periplasm) (METt3pp)
   H+ [periplasm] + L-Methionine [cytosol] => H+ [cytosol] + L-Methionine [periplasm]
   Genes: leuE or yjeH

335. L-serine via sodium symport (periplasm) (SERt4pp)
   Sodium [periplasm] + L-Serine [periplasm] => Sodium [cytosol] + L-Serine [cytosol]
   Genes: sstT

336. L-serine export via facilitated transport (SERtpp)
   L-Serine [cytosol] => L-Serine [periplasm]
   Genes: eamA

337. L-serine reversible transport via proton symport (periplasm) (SERt2rpp)
   H+ [periplasm] + L-Serine [periplasm] => H+ [cytosol] + L-Serine [cytosol]
   Genes: sdaC or tdcC

338. L-isoleucine transport via ABC system (periplasm) (ILEabcpp)
   ATP [cytosol] + H2O [cytosol] + L-Isoleucine [periplasm] => ADP [cytosol] + H+ [cytosol] + L-Isoleucine [cytosol] + Phosphate [cytosol]
   Genes: livM and livG and livJ and livH and livF

339. L-isoleucine transport out via proton antiport (periplasm) (ILEt3pp)
   H+ [periplasm] + L-Isoleucine [cytosol] => H+ [cytosol] + L-Isoleucine [periplasm]
   Genes: yjeH

340. L-isoleucine reversible transport via proton symport (periplasm) (ILEt2rpp)
   H+ [periplasm] + L-Isoleucine [periplasm] => H+ [cytosol] + L-Isoleucine [cytosol]
   Genes: brnQ

341. Indole transport via proton symport, irreversible (periplasm) (INDOLEt2pp)
   H+ [cytosol] + Indole [cytosol] => H+ [periplasm] + Indole [periplasm]
   Genes: acrF and acrE and tolC

342. Indole transport via proton symport, reversible (periplasm) (INDOLEt2rpp)
   H+ [periplasm] + Indole [periplasm] => H+ [cytosol] + Indole [cytosol]
   Genes: mtr

343. Inosine transport in via proton symport (periplasm) (INSt2pp)
   H+ [periplasm] + Inosine [periplasm] => H+ [cytosol] + Inosine [cytosol]
   Genes: nupG or xapB or nupC

344. Inosine transport out via proton antiport (perisplasm) (INSt3pp)
   H+ [periplasm] + Inosine [cytosol] => H+ [cytosol] + Inosine [periplasm]
   Genes: nepI

345. Glycine betaine transport via ABC system (periplasm) (GLYBabcpp)
   ATP [cytosol] + Glycine betaine [periplasm] + H2O [cytosol] => ADP [cytosol] + Glycine betaine [cytosol] + H+ [cytosol] + Phosphate [cytosol]
   Genes: (osmF and yehX and yehY and yehW) or (proV and proX and proW)

346. Glycine betaine transport via proton antiport (periplasm) (GLYBt3pp)
   Glycine betaine [cytosol] + H+ [periplasm] => Glycine betaine [periplasm] + H+ [cytosol]
   Genes: emrE

347. Glycine betaine transport via proton symport (periplasm) (GLYBt2pp)
   Glycine betaine [periplasm] + H+ [periplasm] => Glycine betaine [cytosol] + H+ [cytosol]
   Genes: yeaV or proP

348. Lactose transport via proton aniport (periplasm) (LCTSt3ipp)
   H+ [periplasm] + Lactose [cytosol] => H+ [cytosol] + Lactose [periplasm]
   Genes: ydeA or setB or setA

349. Lactose transport via proton symport (periplasm) (LCTStpp)
   H+ [periplasm] + Lactose [periplasm] => H+ [cytosol] + Lactose [cytosol]
   Genes: lacY

350. Spermidine transport via ABC system (periplasm) (SPMDabcpp), EC 3.6.3.31
   ATP [cytosol] + H2O [cytosol] + Spermidine [periplasm] => ADP [cytosol] + H+ [cytosol] + Phosphate [cytosol] + Spermidine [cytosol]
   Genes: (potD and potB and potC and potA) or (ydcV and ydcU and ydcT and ydcS)

351. Spermidine transport out via proton antiport (periplasm) (SPMDt3pp)
   H+ [periplasm] + Spermidine [cytosol] => H+ [cytosol] + Spermidine [periplasm]
   Genes: mdtJ and mdtI

352. Manganese (Mn+2) transport in via proton symport (periplasm) (MNt2pp)
   H+ [periplasm] + Manganese [periplasm] => H+ [cytosol] + Manganese [cytosol]
   Genes: mntH

353. Manganese transport in via permease (no H+) (MN2tipp)
   Manganese [cytosol] => Manganese [periplasm]
   Genes: mntP

354. Uracil transport in via proton symport (periplasm) (URAt2pp)
   H+ [periplasm] + Uracil [periplasm] => H+ [cytosol] + Uracil [cytosol]
   Genes: uraA or rutG

355. Uracil export via facillitated diffusion (periplasm) (URAtpp)
   Uracil [cytosol] => Uracil [periplasm]

356. Reduced glutathione via ABC system (periplasm) (GTHRDabcpp)
   ATP [cytosol] + Reduced glutathione [periplasm] + H2O [cytosol] => ADP [cytosol] + Reduced glutathione [cytosol] + H+ [cytosol] + Phosphate [cytosol]
   Genes: gsiC and gsiB and gsiA and gsiD

357. Glutathione export via ABC system (cytoplasm to periplasm) (GTHRDabc2pp)
   ATP [cytosol] + Reduced glutathione [cytosol] + H2O [cytosol] => ADP [cytosol] + Reduced glutathione [periplasm] + H+ [cytosol] + Phosphate [cytosol]
   Genes: cydC and cydD

358. Guanosine transport in via proton symport (periplasm) (GSNt2pp)
   Guanosine [periplasm] + H+ [periplasm] => Guanosine [cytosol] + H+ [cytosol]
   Genes: nupG

359. Guanosine transport out via proton antiport (periplasm) (GSNt3pp)
   Guanosine [cytosol] + H+ [periplasm] => Guanosine [periplasm] + H+ [cytosol]
   Genes: nepI

360. L-phenylalanine reversible transport via proton symport (periplasm) (PHEt2rpp)
   H+ [periplasm] + L-Phenylalanine [periplasm] <=> H+ [cytosol] + L-Phenylalanine [cytosol]
   Genes: pheP or aroP

361. L-phenylalanine transport out (periplasm) (PHEtipp)
   L-Phenylalanine [cytosol] => L-Phenylalanine [periplasm]
   Genes: yddG

362. Glycine transport in via sodium symport (periplasm) (GLYt4pp)
   Glycine [periplasm] + Sodium [periplasm] => Glycine [cytosol] + Sodium [cytosol]
   Genes: yaaJ

363. Glycine transport via facillitated diffusion (GLYtpp)
   Glycine [cytosol] <=> Glycine [periplasm]
   Genes: glpF

364. Glycine transport in via proton symport (periplasm) (GLYt2pp)
   Glycine [periplasm] + H+ [periplasm] => Glycine [cytosol] + H+ [cytosol]
   Genes: yeaV or cycA

365. Quorum signal AI-2 exporter (AI2tpp)
   (2R,4S)-2-methyl-2,3,3,4-tetrahydroxytetrahydrofuran [cytosol] => (2R,4S)-2-methyl-2,3,3,4-tetrahydroxytetrahydrofuran [periplasm]
   Genes: tqsA

366. Autoinducer-2 ABC transporter (AI2abcpp)
   ATP [cytosol] + H2O [cytosol] + (2R,4S)-2-methyl-2,3,3,4-tetrahydroxytetrahydrofuran [periplasm] => ADP [cytosol] + H+ [cytosol] + (2R,4S)-2-methyl-2,3,3,4-tetrahydroxytetrahydrofuran [cytosol] + Phosphate [cytosol]
   Genes: lsrB and lsrA and lsrD and lsrC